ecModel_batch (SysBioChalmers/EnzymeConstrained_humanModels): Tyrosine metabolism
Organism: Homo sapiens
54 reactions and 15 genes.

1. HMR 4702 (HMR_4702), EC 4.1.1.-
   homogentisate + NADPH + O2 => CO2 + gentisate aldehyde + H2O + NADP+  (cytosol)

2. (No1) (HMR_4703No1)
   gentisate aldehyde [cytosol] + H2O [cytosol] + NAD+ [cytosol] + 9.2593e-06 prot_Q06278 [extracellular] => 2,5-dihydroxybenzoate [cytosol] + 2 H+ [cytosol] + NADH [cytosol]
   Genes: AOX1

3. (No1) (HMR_4704No1)
   gentisate aldehyde [cytosol] + H2O [cytosol] + O2 [cytosol] + 9.2593e-06 prot_Q06278 [extracellular] => 2,5-dihydroxybenzoate [cytosol] + H+ [cytosol] + H2O2 [cytosol]
   Genes: AOX1

4. (No1) (HMR_4681No1)
   H+ [cytosol] + phenylalanine [cytosol] + 0.00011201 prot_P20711 [extracellular] => CO2 [cytosol] + phenethylamine [cytosol]
   Genes: DDC

5. (No1) (HMR_4682No1)
   H2O [cytosol] + O2 [cytosol] + phenethylamine [cytosol] + 0.00018756 prot_P21397 [extracellular] => H+ [cytosol] + H2O2 [cytosol] + NH3 [cytosol] + phenylacetaldehyde [cytosol]
   Genes: MAOA

6. (arm) (arm_HMR_4683)
   H2O + NAD+ + phenylacetaldehyde => pmet_HMR_4683  (cytosol)
   Genes: ALDH3B1 or ALDH1A3

7. (No1) (HMR_4683No1)
   6.132e-06 prot_P43353 [extracellular] + pmet_HMR_4683 [cytosol] => 2 H+ [cytosol] + NADH [cytosol] + phenylacetate [cytosol]
   Genes: ALDH3B1

8. (arm) (arm_HMR_4686)
   2 H+ + NADPH + phenylacetate => pmet_HMR_4686  (cytosol)
   Genes: ALDH3B1 or ALDH1A3

9. (No1) (HMR_4686No1)
   5.2411e-06 prot_P43353 [extracellular] + pmet_HMR_4686 [cytosol] => H2O [cytosol] + NADP+ [cytosol] + phenylacetaldehyde [cytosol]
   Genes: ALDH3B1

10. (reversible) (arm) (arm_HMR_4686_REV)
   H2O + NADP+ + phenylacetaldehyde => pmet_HMR_4686_REV  (cytosol)
   Genes: ALDH3B1 or ALDH1A3

11. (reversible) (No1) (HMR_4686_REVNo1)
   7.1592e-06 prot_P43353 [extracellular] + pmet_HMR_4686_REV [cytosol] => 2 H+ [cytosol] + NADPH [cytosol] + phenylacetate [cytosol]
   Genes: ALDH3B1

12. (reversible) (No2) (HMR_4686_REVNo2)
   7.1592e-06 prot_P47895 [extracellular] + pmet_HMR_4686_REV [cytosol] => 2 H+ [cytosol] + NADPH [cytosol] + phenylacetate [cytosol]
   Genes: ALDH1A3

13. (No2) (HMR_4686No2)
   5.2411e-06 prot_P47895 [extracellular] + pmet_HMR_4686 [cytosol] => H2O [cytosol] + NADP+ [cytosol] + phenylacetaldehyde [cytosol]
   Genes: ALDH1A3

14. (No2) (HMR_4683No2)
   6.132e-06 prot_P47895 [extracellular] + pmet_HMR_4683 [cytosol] => 2 H+ [cytosol] + NADH [cytosol] + phenylacetate [cytosol]
   Genes: ALDH1A3

15. (arm) (arm_HMR_7689)
   dopamine + PAPS => pmet_HMR_7689  (cytosol)
   Genes: SULT1A1 or SULT1A3

16. (No1) (HMR_7689No1)
   pmet_HMR_7689 [cytosol] + 0.0015432 prot_P50225 [extracellular] => dopamine-3-O-sulfate [cytosol] + H+ [cytosol] + PAP [cytosol]
   Genes: SULT1A1

17. (No2) (HMR_7689No2)
   pmet_HMR_7689 [cytosol] + 0.0015432 prot_P0DMM9 [extracellular] => dopamine-3-O-sulfate [cytosol] + H+ [cytosol] + PAP [cytosol]
   Genes: SULT1A3

18. (No1) (HMR_8094No1)
   noradrenaline [cytosol] + PAPS [cytosol] + 0.0022401 prot_P0DMM9 [extracellular] => H+ [cytosol] + norepinephrine sulfate [cytosol] + PAP [cytosol]
   Genes: SULT1A3

19. (arm) (arm_HMR_8534)
   PAPS + triiodothyronine => pmet_HMR_8534  (cytosol)
   Genes: SULT1A1 or SULT1A3

20. (No1) (HMR_8534No1)
   0.0022401 prot_P50225 [extracellular] + pmet_HMR_8534 [cytosol] => 3,5,3-triiodothyronine-4-sulfate [cytosol] + H+ [cytosol] + PAP [cytosol]
   Genes: SULT1A1

21. (No2) (HMR_8534No2)
   0.0022401 prot_P0DMM9 [extracellular] + pmet_HMR_8534 [cytosol] => 3,5,3-triiodothyronine-4-sulfate [cytosol] + H+ [cytosol] + PAP [cytosol]
   Genes: SULT1A3

22. (arm) (arm_HMR_8535)
   PAPS + tyramine => pmet_HMR_8535  (cytosol)
   Genes: SULT1A1 or SULT1A3

23. (No1) (HMR_8535No1)
   0.0022401 prot_P50225 [extracellular] + pmet_HMR_8535 [cytosol] => H+ [cytosol] + PAP [cytosol] + tyramine-O-sulfate [cytosol]
   Genes: SULT1A1

24. (No2) (HMR_8535No2)
   0.0022401 prot_P0DMM9 [extracellular] + pmet_HMR_8535 [cytosol] => H+ [cytosol] + PAP [cytosol] + tyramine-O-sulfate [cytosol]
   Genes: SULT1A3

25. Dopamine 4-O-Sulfotransferase (arm) (arm_DOPASULT4)
   dopamine + PAPS => pmet_DOPASULT4  (cytosol)
   Genes: SULT1A1 or SULT1A3

26. Dopamine 4-O-Sulfotransferase (No1) (DOPASULT4No1)
   0.0015432 prot_P50225 [extracellular] + pmet_DOPASULT4 [cytosol] => H+ [cytosol] + PAP [cytosol] + Dopamine 4-O-Sulphate [cytosol]
   Genes: SULT1A1

27. Dopamine 4-O-Sulfotransferase (No2) (DOPASULT4No2)
   0.0015432 prot_P0DMM9 [extracellular] + pmet_DOPASULT4 [cytosol] => H+ [cytosol] + PAP [cytosol] + Dopamine 4-O-Sulphate [cytosol]
   Genes: SULT1A3

28. Dopamine 4-O-Glucuronidation (arm) (arm_UDPG4DOPA)
   dopamine + UDP-glucuronate => pmet_UDPG4DOPA  (cytosol)
   Genes: (CHPF and CHSY1) or CSGALNACT2

29. Dopamine 4-O-Glucuronidation (No1) (UDPG4DOPANo1)
   0.002451 prot_Q8IZ52 [extracellular] + 0.002451 prot_Q86X52 [extracellular] + pmet_UDPG4DOPA [cytosol] => H+ [cytosol] + UDP [cytosol] + Dopamine-4-O-Glucuronide [cytosol]
   Genes: CHPF and CHSY1

30. Dopamine 4-O-Glucuronidation (No2) (UDPG4DOPANo2)
   5.0875e-08 prot_Q8N6G5 [extracellular] + pmet_UDPG4DOPA [cytosol] => H+ [cytosol] + UDP [cytosol] + Dopamine-4-O-Glucuronide [cytosol]
   Genes: CSGALNACT2

31. Dopamine 3-O-Glucuronidation (arm) (arm_UDPG3DOPA)
   dopamine + UDP-glucuronate => pmet_UDPG3DOPA  (cytosol)
   Genes: (CHPF and CHSY1) or CSGALNACT2

32. Dopamine 3-O-Glucuronidation (No1) (UDPG3DOPANo1)
   0.002451 prot_Q8IZ52 [extracellular] + 0.002451 prot_Q86X52 [extracellular] + pmet_UDPG3DOPA [cytosol] => H+ [cytosol] + UDP [cytosol] + Dopamine-3-O-Glucuronide [cytosol]
   Genes: CHPF and CHSY1

33. Dopamine 3-O-Glucuronidation (No2) (UDPG3DOPANo2)
   5.0875e-08 prot_Q8N6G5 [extracellular] + pmet_UDPG3DOPA [cytosol] => H+ [cytosol] + UDP [cytosol] + Dopamine-3-O-Glucuronide [cytosol]
   Genes: CSGALNACT2

34. 3, 4-Dihydroxyphenylethanol:NADP+ Reductase (No1) (34DHPEARNo1)
   3,4-dihydroxyphenylacetaldehyde [cytosol] + H+ [cytosol] + NADPH [cytosol] + 4.2735e-05 prot_P14550 [extracellular] => NADP+ [cytosol] + 3,4-Dihydroxyphenylethanol [cytosol]
   Genes: AKR1A1

35. RE3198 (RE3198C)
   H+ + L-dopachrome + NADH => 2-carboxy-2,3-dihydro-5,6-dihydroxyindole + NAD+  (cytosol)

36. RE3198C (reversible) (RE3198C_REV)
   2-carboxy-2,3-dihydro-5,6-dihydroxyindole + NAD+ => H+ + L-dopachrome + NADH  (cytosol)

37. Leukoaminochrome Autoxidation (LACROX)
   leukoaminochrome + O2 => H2O2 + 2,3-Dihydro-1H-Indole-5,6-Dione  (cytosol)

38. Dt-Diaphorase: NADP Quinone Oxireductase (No1) (NADPQNOXRNo1)
   H+ [cytosol] + NADPH [cytosol] + 2,3-Dihydro-1H-Indole-5,6-Dione [cytosol] + 5.2709e-06 prot_P15559 [extracellular] => leukoaminochrome [cytosol] + NADP+ [cytosol]
   Genes: NQO1

39. Dt-Diaphorase: NAD Quinone Oxireductase (No1) (NADQNOXRNo1)
   H+ [cytosol] + NADH [cytosol] + 2,3-Dihydro-1H-Indole-5,6-Dione [cytosol] + 1.4468e-06 prot_P15559 [extracellular] => leukoaminochrome [cytosol] + NAD+ [cytosol]
   Genes: NQO1

40. (No1) (HMR_3935No1)
   formaldehyde [cytosol] + GSH [cytosol] + 0.0021872 prot_P35914 [extracellular] => hydroxymethylglutathione [cytosol]
   Genes: HMGCL

41. (reversible) (No1) (HMR_3935_REVNo1)
   hydroxymethylglutathione [cytosol] + 0.0021872 prot_P35914 [extracellular] => formaldehyde [cytosol] + GSH [cytosol]
   Genes: HMGCL

42. (No1) (HMR_8530No1)
   formaldehyde [cytosol] + GSH [cytosol] + NAD+ [cytosol] + 1.5288e-07 prot_P11766 [extracellular] => formylglutathione [cytosol] + H+ [cytosol] + NADH [cytosol]
   Genes: ADH5

43. (reversible) (No1) (HMR_8530_REVNo1)
   formylglutathione [cytosol] + H+ [cytosol] + NADH [cytosol] + 5.4466e-07 prot_P11766 [extracellular] => formaldehyde [cytosol] + GSH [cytosol] + NAD+ [cytosol]
   Genes: ADH5

44. (arm) (arm_HMR_4685)
   H2O + NAD+ + phenylacetaldehyde => pmet_HMR_4685  (mitochondria)
   Genes: ALDH3B1 or ALDH1A3

45. (No1) (HMR_4685No1)
   6.132e-06 prot_P43353 [extracellular] + pmet_HMR_4685 [mitochondria] => 2 H+ [mitochondria] + NADH [mitochondria] + phenylacetate [mitochondria]
   Genes: ALDH3B1

46. (arm) (arm_HMR_4687)
   2 H+ + NADPH + phenylacetate => pmet_HMR_4687  (mitochondria)
   Genes: ALDH3B1 or ALDH1A3

47. (No1) (HMR_4687No1)
   5.2411e-06 prot_P43353 [extracellular] + pmet_HMR_4687 [mitochondria] => H2O [mitochondria] + NADP+ [mitochondria] + phenylacetaldehyde [mitochondria]
   Genes: ALDH3B1

48. (reversible) (arm) (arm_HMR_4687_REV)
   H2O + NADP+ + phenylacetaldehyde => pmet_HMR_4687_REV  (mitochondria)
   Genes: ALDH3B1 or ALDH1A3

49. (reversible) (No1) (HMR_4687_REVNo1)
   7.1592e-06 prot_P43353 [extracellular] + pmet_HMR_4687_REV [mitochondria] => 2 H+ [mitochondria] + NADPH [mitochondria] + phenylacetate [mitochondria]
   Genes: ALDH3B1

50. (reversible) (No2) (HMR_4687_REVNo2)
   7.1592e-06 prot_P47895 [extracellular] + pmet_HMR_4687_REV [mitochondria] => 2 H+ [mitochondria] + NADPH [mitochondria] + phenylacetate [mitochondria]
   Genes: ALDH1A3

51. (No2) (HMR_4687No2)
   5.2411e-06 prot_P47895 [extracellular] + pmet_HMR_4687 [mitochondria] => H2O [mitochondria] + NADP+ [mitochondria] + phenylacetaldehyde [mitochondria]
   Genes: ALDH1A3

52. (No2) (HMR_4685No2)
   6.132e-06 prot_P47895 [extracellular] + pmet_HMR_4685 [mitochondria] => 2 H+ [mitochondria] + NADH [mitochondria] + phenylacetate [mitochondria]
   Genes: ALDH1A3

53. Formation of Vanilpyruvic Acid from Vanilalanine (No1) (VANILPYRcNo1)
   3-O-methyldopa [cytosol] + AKG [cytosol] + 2.4719e-06 prot_Q8TD30 [extracellular] => glutamate [cytosol] + Vanilpyruvic Acid [cytosol]
   Genes: GPT2

54. Formation of Vanilpyruvic Acid from Vanilalanine (reversible) (No1) (VANILPYRc_REVNo1)
   glutamate [cytosol] + Vanilpyruvic Acid [cytosol] + 2.4719e-06 prot_Q8TD30 [extracellular] => 3-O-methyldopa [cytosol] + AKG [cytosol]
   Genes: GPT2